AGORA2 Mycobacterium abscessus 9808: Inositol phosphate metabolism
Organism: Mycobacterium abscessus 9808
5 reactions and 4 genes.
Reactions are grouped by the subsystem they have in other AGORA2 strains.

reaction | equation | compartment | EC | gene rule | PMID
2-Inosose dehydratase | 2-Inosose → D-2,3-Diketo 4-deoxy-epi-inositol + Water | cytoplasm | 4.2.1.44 | D498_RS0100035 | -
Myo-inositol-1-phosphate isomerase | 1D-myo-inositol 1-phosphate(2-) ⇌ D-Glucose 6-phosphate | cytoplasm | 5.5.1.4 | D498_RS0104040 | -
Myo-Inositol 1-Phosphatase | Water + 1D-myo-inositol 1-phosphate(2-) → myo-inositol + hydrogenphosphate | cytoplasm | 3.1.3.25 | D498_RS0109580 or D498_RS0123565 | -
Myo-Inositol 3-Phosphatase | Water + 1D-myo-inositol 3-phosphate(2-) → myo-inositol + hydrogenphosphate | cytoplasm | 3.1.3.25 | D498_RS0109580 or D498_RS0123565 | -
Myo-Inositol 4-Phosphatase | Water + 1D-myo-inositol 4-phosphate(2-) → myo-inositol + hydrogenphosphate | cytoplasm | 3.1.3.25 | D498_RS0123565 or D498_RS0109580 | -